One subsystem of KBase model GCF_000023225.1, a genome-scale metabolic model of Desulfomicrobium baculatum DSM 4028: 16 reactions and 13 genes.
The model file names no subsystems; reactions are grouped by the subsystem or pathway that their identifiers have in BiGG, VMH, KEGG or MetaCyc, so a group may be only a fragment of its pathway.

1. acetyl-CoA:L-serine O-acetyltransferase, EC 2.3.1.30
   Acetyl-CoA + L-Serine => CoA + O-Acetyl-L-serine  (cytosol)
   Genes: DBAC_RS08210

2. O3-acetyl-L-serine:hydrogen-sulfide 2-amino-2-carboxyethyltransferase, EC 2.5.1.47, 2.5.1.65
   H2S + O-Acetyl-L-serine => Acetate + L-Cysteine  (cytosol)
   Genes: DBAC_RS08215 and DBAC_RS05275

3. O-Acetyl-L-homoserine succinate-lyase (adding cysteine), EC 2.5.1.48
   L-Cysteine + O-Acetyl-L-homoserine <=> Acetate + H+ + Cystathionine  (cytosol)
   Genes: DBAC_RS06335

4. L-Cysteine hydrogen-sulfide-lyase (deaminating; pyruvate-forming), EC 4.1.99.1, 4.4.1.1, 4.4.1.28
   H2O + L-Cysteine => NH3 + Pyruvate + H+ + H2S  (cytosol)
   Genes: DBAC_RS02195

5. O4-succinyl-L-homoserine:hydrogen sulfide S-(3-amino-3-carboxypropyl)transferase, EC 2.5.1.-, 2.5.1.48
   H2S + O-Succinyl-L-homoserine => Succinate + Homocysteine  (cytosol)
   Genes: DBAC_RS10665

6. 5-Methyltetrahydrofolate:L-homocysteine S-methyltransferase, EC 2.1.1.13
   Homocysteine + 5-Methyltetrahydrofolate <=> L-Methionine + Tetrahydrofolate  (cytosol)
   Genes: DBAC_RS09310

7. ATP:L-methionine S-adenosyltransferase, EC 2.5.1.6
   H2O + ATP + L-Methionine => Phosphate + PPi + S-Adenosyl-L-methionine + H+  (cytosol)
   Genes: DBAC_RS11535

8. S-adenosyl-L-methionine carboxy-lyase [(5-deoxy-5-adenosyl)(3-aminopropyl)methylsulfonium-forming], EC 4.1.1.50
   S-Adenosyl-L-methionine + H+ => CO2 + S-Adenosylmethioninamine  (cytosol)

9. S-Adenosylmethioninamine:putrescine 3-aminopropyltransferase, EC 2.5.1.16
   Putrescine + S-Adenosylmethioninamine => H+ + 5-Methylthioadenosine + Spermidine  (cytosol)
   Genes: DBAC_RS04560

10. L-methionine:oxidized-thioredoxin S-oxidoreductase, EC 1.8.4.13, 1.8.4.14
   H2O + L-Methionine + trdox <=> L-Methionine S-oxide + trdrd  (cytosol)
   Genes: DBAC_RS17205

11. O-acetyl-L-homoserine acetate-lyase (L-homocysteine forming)
   H2S2O3 + O-Acetyl-L-homoserine + trdrd => Acetate + H+ + Sulfite + Homocysteine + trdox  (cytosol)
   Genes: DBAC_RS10665

12. S-Adenosyl-L-homocysteine hydrolase, EC 3.3.1.1
   H2O + S-Adenosyl-homocysteine <=> Homocysteine + Adenosine  (cytosol)
   Genes: DBAC_RS11540

13. O-acetyl-L-homoserine:hydrogen sulfide S-(3-amino-3-carboxypropyl)transferase, EC 2.5.1.49, 4.2.99.10
   H2S + O-Acetyl-L-homoserine => Acetate + Homocysteine  (cytosol)
   Genes: DBAC_RS10665

14. 5-Methylthio-5-deoxy-D-ribose-1-phosphate ketol-isomerase, EC 5.3.1.23
   methylthioribose-1-phosphate <=> methylthioribulose-1-phosphate  (cytosol)
   Genes: DBAC_RS00960

15. O-Succinyl-L-homoserine succinate-lyase (deaminating; 2-oxobutanoate-forming), EC 2.5.1.48, 4.3.1.-
   H2O + O-Succinyl-L-homoserine => NH3 + Succinate + H+ + 2-Oxobutyrate  (cytosol)
   Genes: DBAC_RS06335

16. Acetyl-CoA:L-homoserine O-acetyltransferase, EC 2.3.1.31
   Acetyl-CoA + L-Homoserine => CoA + O-Acetyl-L-homoserine  (cytosol)
   Genes: DBAC_RS10675

Genes: DBAC_RS08210, DBAC_RS08215, DBAC_RS05275, DBAC_RS00960, DBAC_RS10665, DBAC_RS02195, DBAC_RS11535, DBAC_RS06335, DBAC_RS17205, DBAC_RS10675, DBAC_RS09310, DBAC_RS04560, DBAC_RS11540

Subsystem: Cysteine and methionine metabolism